2-oxoglutarate decarboxylation to succinyl-CoA in an organism or community that the file does not name
Subsystem of output_orthofinder_from_LF82 (PaulineGHG/aucomana), a genome-scale metabolic model of an organism or community that the file does not name. It holds 3 reactions and 4 genes.

- 2-oxoglutarate + a [2-oxoglutarate dehydrogenase E2 protein] N6-lipoyl-L-lysine + H+ => a [2-oxoglutarate dehydrogenase E2 protein] N6-S-succinyldihydrolipoyl-L-lysine + CO2 in the cytosol. dihydrolipoamide dehydrogenase CdlD, encoded by (UTI89_C0721) or (UTI89_C5027).
- CoA + a [2-oxoglutarate dehydrogenase E2 protein] N6-S-succinyldihydrolipoyl-L-lysine => succinyl-CoA + a [2-oxoglutarate dehydrogenase E2 protein] N6-dihydrolipoyl-L-lysine in the cytosol. dihydrolipoamide dehydrogenase CdlD, encoded by (UTI89_C0722) or (UTI89_C0721) or (UTI89_C5027).
- a [2-oxoglutarate dehydrogenase E2 protein] N6-dihydrolipoyl-L-lysine + NAD+ => a [2-oxoglutarate dehydrogenase E2 protein] N6-lipoyl-L-lysine + NADH + H+ in the cytosol. Dihydrolipoyl dehydrogenase, encoded by (UTI89_C0721) or (UTI89_C0129) or (UTI89_C5027).

Genes: UTI89_C0721, UTI89_C5027, UTI89_C0129, UTI89_C0722